Steroid hormone biosynthesis in an organism or community that the file does not name
Subsystem of S46_minglc_871_04-11-2021 (andreas-wagner-uzh/community-assembly-2022), a genome-scale metabolic model of an organism or community that the file does not name. It holds 4 reactions.
The model file names no subsystems; reactions are grouped by the subsystem or pathway that their identifiers have in BiGG, VMH, KEGG or MetaCyc, so a group may be only a fragment of its pathway.

1. 17alpha-Hydroxypregnenolone acetaldehyde-lyase
   17alpha-Hydroxypregnenolone <=> Acetaldehyde + DHA  (cytosol)

2. Estriol:NADP+ 17-oxidoreductase
   NADP + Estriol <=> NADPH + H+ + 16alpha-Hydroxyestrone  (cytosol)

3. 3beta-Hydroxyandrost-5-en-17-one 3-sulfate sulfohydrolase
   H2O + Dehydroepiandrosterone sulfate => Sulfate + DHA  (cytosol)

4. Estradiol-17beta:NADP+ 17-oxidoreductase
   NADP + Estradiol <=> NADPH + H+ + Estrone  (cytosol)